Nucleotide metabolism - Curtobacterium sp. MR_MD2014
KEGG pathway cum01232
Organism: Curtobacterium sp. MR_MD2014 (Prokaryotes > Bacteria > Actinomycetota > Curtobacterium)
Derived from the reference map by orthology, which does not show that the pathway is active here.
Class: Pathway map

Deoxyribonucleotide biosynthesis, ADP/GDP/CDP/UDP => dATP/dGTP/dCTP/dUTP (module M00053, complete in this genome):
1) ADP => dADP. dADP + Thioredoxin disulfide + H2O <=> Thioredoxin + ADP (R02017, EC 1.17.4.1). Catalysed by ribonucleoside-diphosphate reductase alpha chain: NI26_13450; ribonucleoside-diphosphate reductase beta chain: NI26_13445.
2) dADP <=> dATP. ATP + dADP <=> ADP + dATP (R01137, EC 2.7.4.6). Catalysed by nucleoside-diphosphate kinase: NI26_05010.
3) New starting compound: GDP => dGDP. dGDP + Thioredoxin disulfide + H2O <=> GDP + Thioredoxin (R02019, EC 1.17.4.1). Catalysed by ribonucleoside-diphosphate reductase alpha chain: NI26_13450; ribonucleoside-diphosphate reductase beta chain: NI26_13445.
4) dGDP <=> dGTP. ATP + dGDP <=> ADP + dGTP (R01857, EC 2.7.4.6). Catalysed by nucleoside-diphosphate kinase: NI26_05010.
5) New starting compound: CDP => dCDP. dCDP + Thioredoxin disulfide + H2O <=> Thioredoxin + CDP (R02024, EC 1.17.4.1). Catalysed by ribonucleoside-diphosphate reductase alpha chain: NI26_13450; ribonucleoside-diphosphate reductase beta chain: NI26_13445.
6) dCDP <=> dCTP. ATP + dCDP <=> ADP + dCTP (R02326, EC 2.7.4.6). Catalysed by nucleoside-diphosphate kinase: NI26_05010.
7) New starting compound: UDP <=> dUDP. dUDP + Thioredoxin disulfide + H2O <=> Thioredoxin + UDP (R02018, EC 1.17.4.1). Catalysed by ribonucleoside-diphosphate reductase alpha chain: NI26_13450; ribonucleoside-diphosphate reductase beta chain: NI26_13445.
8) dUDP <=> dUTP. ATP + dUDP <=> ADP + dUTP (R02331, EC 2.7.4.6). Catalysed by nucleoside-diphosphate kinase: NI26_05010.

Pyrimidine deoxyribonucleotide biosynthesis, UDP => dTTP (module M00938, complete in this genome):
1) UDP <=> dUDP. Reaction R02018 (NI26_13450, NI26_13445), as in step 7 of module M00053.
2) dUDP <=> dUTP. Reaction R02331 (NI26_05010), as in step 8 of module M00053.
3) dUTP => dUMP. dUTP + H2O <=> dUMP + Diphosphate (R02100, EC 3.6.1.23). Catalysed by dUTP diphosphatase: NI26_07260.
4) dUMP => dTMP. dUMP + 5,10-Methylenetetrahydrofolate <=> Dihydrofolate + dTMP (R02101, EC 2.1.1.45). Catalysed by thymidylate synthase: NI26_05320.
5) dTMP => dTDP. ATP + dTMP <=> ADP + dTDP (R02094, EC 2.7.4.9). Catalysed by dTMP kinase: NI26_10705.
6) dTDP <=> dTTP. ATP + dTDP <=> ADP + dTTP (R02093, EC 2.7.4.6). Catalysed by nucleoside-diphosphate kinase: NI26_05010.

Guanine ribonucleotide biosynthesis, IMP => GDP,GTP (module M00050, complete in this genome):
1) IMP => Xanthosine 5'-phosphate. IMP + NAD+ + H2O <=> Xanthosine 5'-phosphate + NADH + H+ (R01130, EC 1.1.1.205). Catalysed by IMP dehydrogenase: NI26_14720, NI26_14750.
2) Xanthosine 5'-phosphate => GMP. ATP + Xanthosine 5'-phosphate + Ammonia <=> AMP + Diphosphate + GMP (R01230, EC 6.3.5.2). Catalysed by GMP synthase (glutamine-hydrolysing): guaA (NI26_14685). Alternatively: ATP + Xanthosine 5'-phosphate + L-Glutamine + H2O <=> AMP + Diphosphate + GMP + L-Glutamate (R01231, EC 6.3.5.2). Catalysed by GMP synthase (glutamine-hydrolysing): guaA.
3) GMP <=> GDP. ATP + GMP <=> ADP + GDP (R00332, EC 2.7.4.8). Catalysed by guanylate kinase: NI26_08775.
4) GDP <=> GTP. ATP + GDP <=> ADP + GTP (R00330, EC 2.7.4.6). Catalysed by nucleoside-diphosphate kinase: NI26_05010.

Pyrimidine ribonucleotide biosynthesis, UMP => UDP/UTP,CDP/CTP (module M00052, complete in this genome):
1) UMP <=> UDP. ATP + UMP <=> ADP + UDP (R00158, EC 2.7.4.22). Catalysed by uridylate kinase: pyrH (NI26_09630).
2) UDP <=> UTP. ATP + UDP <=> ADP + UTP (R00156, EC 2.7.4.6). Catalysed by nucleoside-diphosphate kinase: NI26_05010.
3) UTP => CTP. ATP + UTP + Ammonia <=> ADP + Orthophosphate + CTP (R00571, EC 6.3.4.2). Catalysed by CTP synthase: NI26_13650. Alternatively: ATP + UTP + L-Glutamine + H2O <=> ADP + Orthophosphate + CTP + L-Glutamate (R00573, EC 6.3.4.2). Catalysed by CTP synthase: NI26_13650.
4) CTP <=> CDP. ATP + CDP <=> ADP + CTP (R00570, EC 2.7.4.6). Catalysed by nucleoside-diphosphate kinase: NI26_05010.

Adenine ribonucleotide biosynthesis, IMP => ADP,ATP (module M00049, complete in this genome):
1) IMP => N6-(1,2-Dicarboxyethyl)-AMP. GTP + IMP + L-Aspartate <=> GDP + Orthophosphate + N6-(1,2-Dicarboxyethyl)-AMP (R01135, EC 6.3.4.4). Catalysed by adenylosuccinate synthase: NI26_02555.
2) N6-(1,2-Dicarboxyethyl)-AMP => AMP. N6-(1,2-Dicarboxyethyl)-AMP <=> Fumarate + AMP (R01083, EC 4.3.2.2). Catalysed by adenylosuccinate lyase: NI26_01730.
3) AMP <=> ADP. ATP + AMP <=> 2 ADP (R00127, EC 2.7.4.3). Catalysed by adenylate kinase: NI26_14930.
4) ADP <=> ATP. ATP + NDP <=> ADP + Nucleoside triphosphate (R00331, EC 2.7.4.6). Catalysed by nucleoside-diphosphate kinase: NI26_05010.

Adenine ribonucleotide degradation, AMP => Urate (module M00958, partly present):
1) AMP => IMP. Reaction R00181. No gene is listed for this step.
2) IMP => Inosine. IMP + H2O <=> Inosine + Orthophosphate (R01126, EC 3.1.3.5). Catalysed by 5'-nucleotidase: NI26_02490.
3) From the substrate of step 1: AMP => Adenosine. AMP + H2O <=> Adenosine + Orthophosphate (R00183, EC 3.1.3.5). Catalysed by 5'-nucleotidase: NI26_02490.
4) Adenosine => Inosine. Adenosine + H2O <=> Inosine + Ammonia (R01560, EC 3.5.4.4). Catalysed by adenosine deaminase: NI26_10490.
5) Inosine <=> Hypoxanthine. Inosine + Orthophosphate <=> Hypoxanthine + alpha-D-Ribose 1-phosphate (R01863, EC 2.4.2.1). Catalysed by purine-nucleoside phosphorylase: NI26_10475.
6) Hypoxanthine => Xanthine. Reaction R01768 or R01769. No gene is listed for this step.
7) Xanthine => Urate. Reaction R02103 or R02107. No gene is listed for this step.

Guanine ribonucleotide degradation, GMP => Urate (module M00959, partly present):
1) GMP => Guanosine. GMP + H2O <=> Guanosine + Orthophosphate (R01227, EC 3.1.3.5). Catalysed by 5'-nucleotidase: NI26_02490.
2) Guanosine <=> Guanine. Guanosine + Orthophosphate <=> Guanine + alpha-D-Ribose 1-phosphate (R02147, EC 2.4.2.1). Catalysed by purine-nucleoside phosphorylase: NI26_10475.
3) Guanine => Xanthine. Reaction R01676. No gene is listed for this step.
4) Xanthine => Urate. Reaction R02103 or R02107. No gene is listed for this step.

Further reactions:
  Adenine <=> AMP. AMP + Diphosphate <=> Adenine + 5-Phospho-alpha-D-ribose 1-diphosphate (R00190, EC 2.4.2.7). Catalysed by adenine phosphoribosyltransferase: NI26_08010.
  Hypoxanthine => IMP. IMP + Diphosphate <=> Hypoxanthine + 5-Phospho-alpha-D-ribose 1-diphosphate (R01132, EC 2.4.2.8). Catalysed by hypoxanthine phosphoribosyltransferase: NI26_00710.
  GMP => IMP. IMP + Ammonia + NADP+ <=> GMP + NADPH + H+ (R01134, EC 1.7.1.7). Catalysed by GMP reductase: NI26_09465.
  dGTP => Deoxyguanosine. dGTP + H2O <=> Deoxyguanosine + Triphosphate (R01856, EC 3.1.5.1). Catalysed by dGTPase: NI26_06735.
  dGMP => Deoxyguanosine. dGMP + H2O <=> Deoxyguanosine + Orthophosphate (R01968, EC 3.1.3.5). Catalysed by 5'-nucleotidase: NI26_02490.
  Deoxyguanosine <=> Guanine. Deoxyguanosine + Orthophosphate <=> Guanine + 2-Deoxy-D-ribose 1-phosphate (R01969, EC 2.4.2.1). Catalysed by purine-nucleoside phosphorylase: NI26_10475.
  Guanine => GMP. GMP + Diphosphate <=> Guanine + 5-Phospho-alpha-D-ribose 1-diphosphate (R01229, EC 2.4.2.8). Catalysed by hypoxanthine phosphoribosyltransferase: NI26_00710.
  dGMP <=> dGDP. ATP + dGMP <=> ADP + dGDP (R02090, EC 2.7.4.8). Catalysed by guanylate kinase: NI26_08775.
  Uracil => UMP. UMP + Diphosphate <=> Uracil + 5-Phospho-alpha-D-ribose 1-diphosphate (R00966, EC 2.4.2.9). Catalysed by uracil phosphoribosyltransferase: NI26_11235.
  UMP => Uridine. UMP + H2O <=> Uridine + Orthophosphate (R00963, EC 3.1.3.5). Catalysed by 5'-nucleotidase: NI26_02490.
  Uridine => Uracil. Uridine + H2O <=> Uracil + D-Ribose (R01080, EC 3.2.2.3). Catalysed by inosine/uridine nucleosidase: rihB (NI26_01530).
  CMP => Cytidine. CMP + H2O <=> Cytidine + Orthophosphate (R00511, EC 3.1.3.5). Catalysed by 5'-nucleotidase: NI26_02490.
  CMP <=> CDP. ATP + CMP <=> ADP + CDP (R00512, EC 2.7.4.25). Catalysed by CMP/dCMP kinase: NI26_05475.
  Cytidine => Uridine. Cytidine + H2O <=> Uridine + Ammonia (R01878, EC 3.5.4.5). Catalysed by cytidine deaminase: NI26_10500.
  dUMP => dUDP. ATP + dUMP <=> ADP + dUDP (R02098, EC 2.7.4.9). Catalysed by dTMP kinase: NI26_10705.
  dUMP => Deoxyuridine. dUMP + H2O <=> Deoxyuridine + Orthophosphate (R02102, EC 3.1.3.5). Catalysed by 5'-nucleotidase: NI26_02490.
  Deoxyuridine => dUMP. ATP + Deoxyuridine <=> ADP + dUMP (R02099, EC 2.7.1.21). Catalysed by thymidine kinase: NI26_10775.
  dCMP => Deoxycytidine. dCMP + H2O <=> Deoxycytidine + Orthophosphate (R01664, EC 3.1.3.5). Catalysed by 5'-nucleotidase: NI26_02490.
  dCMP <=> dCDP. ATP + dCMP <=> ADP + dCDP (R01665, EC 2.7.4.25). Catalysed by CMP/dCMP kinase: NI26_05475.
  Deoxycytidine => Deoxyuridine. Deoxycytidine + H2O <=> Deoxyuridine + Ammonia (R02485, EC 3.5.4.5). Catalysed by cytidine deaminase: NI26_10500.
  dCTP => dUTP. dCTP + H2O <=> dUTP + Ammonia (R02325, EC 3.5.4.13). Catalysed by dCTP deaminase: NI26_01995.
  dTMP => Thymidine. dTMP + H2O <=> Thymidine + Orthophosphate (R01569, EC 3.1.3.5). Catalysed by 5'-nucleotidase: NI26_02490.
  Thymidine => dTMP. ATP + Thymidine <=> ADP + dTMP (R01567, EC 2.7.1.21). Catalysed by thymidine kinase: NI26_10775.
  Thymidine <=> Thymine. Thymidine + Orthophosphate <=> Thymine + 2-Deoxy-D-ribose 1-phosphate (R01570, EC 2.4.2.4). Catalysed by thymidine phosphorylase: NI26_10495.
  dTTP => dTMP. dTTP + H2O <=> dTMP + Diphosphate (R11323, EC 3.6.1.-). Catalysed by nucleoside triphosphate pyrophosphatase: NI26_10455.
  Inosine => Hypoxanthine. Inosine + H2O <=> Hypoxanthine + D-Ribose (R01770, EC 3.2.2.2). Catalysed by inosine/uridine nucleosidase: rihB.
  Adenosine <=> Adenine. Adenosine + Orthophosphate <=> Adenine + alpha-D-Ribose 1-phosphate (R01561, EC 2.4.2.1). Catalysed by purine-nucleoside phosphorylase: NI26_10475.
  Xanthine => Xanthosine 5'-phosphate. Xanthosine 5'-phosphate + Diphosphate <=> Xanthine + 5-Phospho-alpha-D-ribose 1-diphosphate (R02142, EC 2.4.2.8). Catalysed by hypoxanthine phosphoribosyltransferase: NI26_00710.
  Xanthosine 5'-phosphate => Xanthosine. Xanthosine 5'-phosphate + H2O <=> Xanthosine + Orthophosphate (R02719, EC 3.1.3.5). Catalysed by 5'-nucleotidase: NI26_02490.
  Xanthosine <=> Xanthine. Xanthosine + Orthophosphate <=> Xanthine + alpha-D-Ribose 1-phosphate (R02297, EC 2.4.2.1). Catalysed by purine-nucleoside phosphorylase: NI26_10475.
  UTP => UMP. UTP + H2O <=> UMP + Diphosphate (R00662, EC 3.6.1.-). Catalysed by nucleoside triphosphate pyrophosphatase: NI26_10455.
  CTP => CMP. CTP + H2O <=> CMP + Diphosphate (R00515, EC 3.6.1.-). Catalysed by nucleoside triphosphate pyrophosphatase: NI26_10455.
  XTP => Xanthosine 5'-phosphate. XTP + H2O <=> Xanthosine 5'-phosphate + Diphosphate (R02720, EC 3.6.1.66). Catalysed by XTP/dITP diphosphohydrolase: NI26_04430.
  dIDP <=> dITP. ATP + dIDP <=> ADP + dITP (R03530, EC 2.7.4.6). Catalysed by nucleoside-diphosphate kinase: NI26_05010.
  dITP => 2'-Deoxyinosine 5'-phosphate. dITP + H2O <=> 2'-Deoxyinosine 5'-phosphate + Diphosphate (R03531, EC 3.6.1.66). Catalysed by XTP/dITP diphosphohydrolase: NI26_04430.
  2'-Deoxyinosine 5'-phosphate => Deoxyinosine. 2'-Deoxyinosine 5'-phosphate + H2O <=> Deoxyinosine + Orthophosphate (R12958, EC 3.1.3.5). Catalysed by 5'-nucleotidase: NI26_02490.
  Deoxyinosine <=> Hypoxanthine. Deoxyinosine + Orthophosphate <=> Hypoxanthine + 2-Deoxy-D-ribose 1-phosphate (R02748, EC 2.4.2.1). Catalysed by purine-nucleoside phosphorylase: NI26_10475.
  IDP <=> ITP. ATP + IDP <=> ADP + ITP (R00722, EC 2.7.4.6). Catalysed by nucleoside-diphosphate kinase: NI26_05010.
  dAMP <=> dADP. ATP + dAMP <=> ADP + dADP (R01547, EC 2.7.4.3). Catalysed by adenylate kinase: NI26_14930.
  dAMP => Deoxyadenosine. dAMP + H2O <=> Deoxyadenosine + Orthophosphate (R02088, EC 3.1.3.5). Catalysed by 5'-nucleotidase: NI26_02490.
  Deoxyadenosine => Deoxyinosine. Deoxyadenosine + H2O <=> Deoxyinosine + Ammonia (R02556, EC 3.5.4.4). Catalysed by adenosine deaminase: NI26_10490.
  Deoxyadenosine <=> Adenine. Deoxyadenosine + Orthophosphate <=> Adenine + 2-Deoxy-D-ribose 1-phosphate (R02557, EC 2.4.2.1). Catalysed by purine-nucleoside phosphorylase: NI26_10475.

Modules complete in this genome:
  Adenine ribonucleotide biosynthesis, IMP => ADP,ATP (M00049)
  Guanine ribonucleotide biosynthesis, IMP => GDP,GTP (M00050)
  Pyrimidine ribonucleotide biosynthesis, UMP => UDP/UTP,CDP/CTP (M00052)
  Deoxyribonucleotide biosynthesis, ADP/GDP/CDP/UDP => dATP/dGTP/dCTP/dUTP (M00053)
  Pyrimidine deoxyribonucleotide biosynthesis, UDP => dTTP (M00938)
